# Cardiolipin Biosynthesis CL(20:4(5Z,8Z,11Z,14Z)/22:5(4Z,7Z,10Z,13Z,16Z)/22:5(4Z,7Z,10Z,13Z,16Z)/18:1(9Z)) (SMP0072165, PW073181)

Organism: Mus musculus
Category: Metabolic

## Description
Cardiolipin (CL) is an important component of the inner mitochondrial membrane where it constitutes about 20% of the total lipid composition. It is essential for the optimal function of numerous enzymes that are involved in mitochondrial energy metabolism (Wikipedia). Cardiolipin biosynthesis occurs mainly in the mitochondria, but there also exists an alternative synthesis route for CDP-diacylglycerol that takes place in the endoplasmic reticulum. This second route may supplement this pathway. All membrane-localized enzymes are coloured dark green in the image. First, dihydroxyacetone phosphate (or glycerone phosphate) from glycolysis is used by the cytosolic enzyme glycerol-3-phosphate dehydrogenase [NAD(+)] to synthesize sn-glycerol 3-phosphate. Second, the mitochondrial outer membrane enzyme glycerol-3-phosphate acyltransferase esterifies an acyl-group to the sn-1 position of sn-glycerol 3-phosphate to form 1-acyl-sn-glycerol 3-phosphate (lysophosphatidic acid or LPA). Third, the enzyme 1-acyl-sn-glycerol-3-phosphate acyltransferase converts LPA into phosphatidic acid (PA or 1,2-diacyl-sn-glycerol 3-phosphate) by esterifying an acyl-group to the sn-2 position of the glycerol backbone. PA is then transferred to the inner mitochondrial membrane to continue cardiolipin synthesis. Fourth, magnesium-dependent phosphatidate cytidylyltransferase catalyzes the conversion of PA into CDP-diacylglycerol. Fifth, CDP-diacylglycerol--glycerol-3-phosphate 3-phosphatidyltransferase synthesizes phosphatidylglycerophosphate (PGP). Sixth, phosphatidylglycerophosphatase and protein-tyrosine phosphatase dephosphorylates PGP to form phosphatidylglycerol (PG). Last, cardiolipin synthase catalyzes the synthesis of cardiolipin by transferring a phosphatidyl group from a second CDP-diacylglycerol to PG. It requires a divalent metal cation cofactor.

## Proteins
Glycerol-3-phosphate acyltransferase 1, mitochondrial (Gpam, Q61586); Phosphatidylglycerophosphatase and protein-tyrosine phosphatase 1 (Ptpmt1, Q66GT5); CDP-diacylglycerol--glycerol-3-phosphate 3-phosphatidyltransferase, mitochondrial (Pgs1, Q8BHF7); Phosphatidate cytidylyltransferase 2 (Cds2, Q99L43); 1-acyl-sn-glycerol-3-phosphate acyltransferase epsilon (Agpat5, Q9D1E8); Cardiolipin synthase (CMP-forming) (Crls1, Q80ZM8); Glycerol-3-phosphate dehydrogenase [NAD(+)], cytoplasmic (Gpd1, P13707)

## Metabolites
Arachidonyl-CoA; CDP-DG(20:4(5Z,8Z,11Z,14Z)/22:5(4Z,7Z,10Z,13Z,16Z)); CDP-DG(22:5(4Z,7Z,10Z,13Z,16Z)/18:1(9Z)); CL(20:4(5Z,8Z,11Z,14Z)/22:5(4Z,7Z,10Z,13Z,16Z)/22:5(4Z,7Z,10Z,13Z,16Z)/18:1(9Z)); Coenzyme A; Cytidine monophosphate; Cytidine triphosphate; Dihydroxyacetone phosphate; Glycerol 3-phosphate; Hydrogen Ion; LPA(20:4(5Z,8Z,11Z,14Z)/0:0); NAD; NADH; Osbondoyl-CoA; PA(20:4(5Z,8Z,11Z,14Z)/22:5(4Z,7Z,10Z,13Z,16Z)); PG(20:4(5Z,8Z,11Z,14Z)/22:5(4Z,7Z,10Z,13Z,16Z)); PGP(20:4(5Z,8Z,11Z,14Z)/22:5(4Z,7Z,10Z,13Z,16Z)); Phosphate; Pyrophosphate; Water

## Reactions
1. NADH + Dihydroxyacetone phosphate + Hydrogen Ion => NAD + Glycerol 3-phosphate; catalyst: Glycerol-3-phosphate dehydrogenase [NAD(+)], cytoplasmic (Gpd1)
2. Arachidonyl-CoA + Glycerol 3-phosphate => Coenzyme A + LPA(20:4(5Z,8Z,11Z,14Z)/0:0); catalyst: Glycerol-3-phosphate acyltransferase 1, mitochondrial (Gpam)
3. Osbondoyl-CoA + LPA(20:4(5Z,8Z,11Z,14Z)/0:0) => Coenzyme A + PA(20:4(5Z,8Z,11Z,14Z)/22:5(4Z,7Z,10Z,13Z,16Z)); catalyst: 1-acyl-sn-glycerol-3-phosphate acyltransferase epsilon (Agpat5)
4. Transport: PA(20:4(5Z,8Z,11Z,14Z)/22:5(4Z,7Z,10Z,13Z,16Z)) [Mitochondrial Outer Membrane] => PA(20:4(5Z,8Z,11Z,14Z)/22:5(4Z,7Z,10Z,13Z,16Z)) [Mitochondrial Inner Membrane]
5. Cytidine triphosphate + PA(20:4(5Z,8Z,11Z,14Z)/22:5(4Z,7Z,10Z,13Z,16Z)) => Pyrophosphate + CDP-DG(20:4(5Z,8Z,11Z,14Z)/22:5(4Z,7Z,10Z,13Z,16Z)); catalyst: Phosphatidate cytidylyltransferase 2 (Cds2); EC 2.7.7.41
6. Glycerol 3-phosphate + CDP-DG(20:4(5Z,8Z,11Z,14Z)/22:5(4Z,7Z,10Z,13Z,16Z)) => Cytidine monophosphate + PGP(20:4(5Z,8Z,11Z,14Z)/22:5(4Z,7Z,10Z,13Z,16Z)); catalyst: CDP-diacylglycerol--glycerol-3-phosphate 3-phosphatidyltransferase, mitochondrial (Pgs1); EC 2.7.8.5
7. Water + PGP(20:4(5Z,8Z,11Z,14Z)/22:5(4Z,7Z,10Z,13Z,16Z)) => PG(20:4(5Z,8Z,11Z,14Z)/22:5(4Z,7Z,10Z,13Z,16Z)) + Phosphate; catalyst: Phosphatidylglycerophosphatase and protein-tyrosine phosphatase 1 (Ptpmt1)
8. PG(20:4(5Z,8Z,11Z,14Z)/22:5(4Z,7Z,10Z,13Z,16Z)) + CDP-DG(22:5(4Z,7Z,10Z,13Z,16Z)/18:1(9Z)) => Cytidine monophosphate + CL(20:4(5Z,8Z,11Z,14Z)/22:5(4Z,7Z,10Z,13Z,16Z)/22:5(4Z,7Z,10Z,13Z,16Z)/18:1(9Z)); catalyst: Cardiolipin synthase (CMP-forming) (Crls1)

## Linked pathways
Glycolysis via Dihydroxyacetone phosphate